SRR9205559.asm1 (Gibbons-Lab/2021_microbiome_course_data): Pyrimidine catabolism
Organism: an organism or community that the file does not name
3 reactions and 3 genes.
The model file names no subsystems; reactions are grouped by the subsystem or pathway that their identifiers have in BiGG, VMH, KEGG or MetaCyc, so a group may be only a fragment of its pathway.

reaction | equation | compartment | EC | gene rule | PMID
Dihydropyrimidinase (dihydrothymine) | 5,6-Dihydrothymine + H2O -> 3-Ureidoisobutyrate + H+ | cytosol | 3.5.2.2 | k141_21_62 | -
Dihydrouracil dehydrogenase (NADP) | 5,6-dihydrouracil + NADP+ <-> H+ + NADPH + Uracil | cytosol | 1.3.1.2 | k141_42_5 or (k141_33_15 and k141_42_5) | -
Dihydrothymin dehydrogenase (NADP) | 5,6-Dihydrothymine + NADP+ <-> H+ + NADPH + Thymine | cytosol | 1.3.1.2 | k141_42_5 or (k141_33_15 and k141_42_5) | -

Genes: k141_21_62, k141_42_5, k141_33_15